# Biosynthesis of amino acids - Vulgatibacter incomptus
KEGG pathway vin01230
Organism: Vulgatibacter incomptus (Prokaryotes > Bacteria > Myxococcota > Vulgatibacter)
Genes are placed on KEGG's reference pathway by orthology. The organism may not use every step.
Class: Pathway map

This map presents a modular architecture of the biosynthesis pathways of twenty amino acids, which may be viewed as consisting of the core part and its extensions. The core part is the KEGG module for conversion of three-carbon compounds from glyceraldehyde-3P to pyruvate, together with the pathways around serine and glycine. This KEGG module is the most conserved one in the KEGG MODULE database and is found in almost all the completely sequenced genomes. The extensions are the pathways containing the reaction modules RM001, RM033, RM032, and RM002 for biosynthesis of branched-chain amino acids (left) and basic amino acids (bottom), and the pathways for biosynthesis of histidine and aromatic amino acids (top right). It is interesting to note that the so-called essential amino acids that cannot be synthesized in human and other organisms generally appear in these extensions. Furthermore, the bottom extension of basic amino acids appears to be most divergent containing multiple pathways for lysine biosynthesis and multiple gene sets for arginine biosynthesis.

## Ornithine biosynthesis, glutamate => ornithine (module M00028, complete in this genome)
1. L-Glutamate => N-Acetyl-L-glutamate. Acetyl-CoA + L-Glutamate <=> CoA + N-Acetyl-L-glutamate (R00259, EC 2.3.1.1). Catalysed by glutamate N-acetyltransferase / amino-acid N-acetyltransferase: AKJ08_0801.
2. N-Acetyl-L-glutamate => N-Acetyl-L-glutamate 5-phosphate. ATP + N-Acetyl-L-glutamate <=> ADP + N-Acetyl-L-glutamate 5-phosphate (R02649, EC 2.7.2.8). Catalysed by acetylglutamate kinase: AKJ08_0801, AKJ08_2700.
3. N-Acetyl-L-glutamate 5-phosphate => N-Acetyl-L-glutamate 5-semialdehyde. N-Acetyl-L-glutamate 5-semialdehyde + Orthophosphate + NADP+ <=> N-Acetyl-L-glutamate 5-phosphate + NADPH + H+ (R03443, EC 1.2.1.38). Catalysed by N-acetyl-gamma-glutamyl-phosphate reductase: AKJ08_0800.
4. N-Acetyl-L-glutamate 5-semialdehyde => N-Acetylornithine. N-Acetylornithine + 2-Oxoglutarate <=> N-Acetyl-L-glutamate 5-semialdehyde + L-Glutamate (R02283, EC 2.6.1.11). Catalysed by acetylornithine/N-succinyldiaminopimelate aminotransferase: AKJ08_0162.
5. N-Acetylornithine => L-Ornithine. N-Acetylornithine + H2O <=> Acetate + L-Ornithine (R00669, EC 3.5.1.16). Catalysed by acetylornithine deacetylase: AKJ08_2695. Alternatively: N-Acetylornithine + L-Glutamate <=> L-Ornithine + N-Acetyl-L-glutamate (R02282, EC 2.3.1.35). Catalysed by glutamate N-acetyltransferase / amino-acid N-acetyltransferase: AKJ08_0801.

## Glycolysis, core module involving three-carbon compounds (module M00002, complete in this genome)
1. Glycerone phosphate <=> D-Glyceraldehyde 3-phosphate. D-Glyceraldehyde 3-phosphate <=> Glycerone phosphate (R01015, EC 5.3.1.1). Catalysed by triosephosphate isomerase (TIM): AKJ08_0847.
2. D-Glyceraldehyde 3-phosphate <=> 3-Phospho-D-glyceroyl phosphate. D-Glyceraldehyde 3-phosphate + Orthophosphate + NAD+ <=> 3-Phospho-D-glyceroyl phosphate + NADH + H+ (R01061, EC 1.2.1.12). Catalysed by glyceraldehyde 3-phosphate dehydrogenase (phosphorylating): AKJ08_0845.
3. 3-Phospho-D-glyceroyl phosphate <=> 3-Phospho-D-glycerate. ATP + 3-Phospho-D-glycerate <=> ADP + 3-Phospho-D-glyceroyl phosphate (R01512, EC 2.7.2.3). Catalysed by phosphoglycerate kinase: AKJ08_0846.
4. 3-Phospho-D-glycerate <=> 2-Phospho-D-glycerate. 2-Phospho-D-glycerate <=> 3-Phospho-D-glycerate (R01518, EC 5.4.2.12). Catalysed by 2,3-bisphosphoglycerate-independent phosphoglycerate mutase: AKJ08_1059, AKJ08_2662.
5. 2-Phospho-D-glycerate <=> Phosphoenolpyruvate. 2-Phospho-D-glycerate <=> Phosphoenolpyruvate + H2O (R00658, EC 4.2.1.11). Catalysed by enolase 1/2/3: AKJ08_0933.
6. Phosphoenolpyruvate => Pyruvate. ATP + Pyruvate <=> ADP + Phosphoenolpyruvate (R00200, EC 2.7.1.40). Catalysed by pyruvate kinase: AKJ08_1407.

## Pentose phosphate pathway, non-oxidative phase, fructose-6P => ribose-5P (module M00007, complete in this genome)
1. D-Fructose 6-phosphate + D-Glyceraldehyde 3-phosphate <=> D-Erythrose 4-phosphate + D-Xylulose 5-phosphate (R01067, EC 2.2.1.1). Catalysed by transketolase: AKJ08_0730, AKJ08_0731.
2. D-Erythrose 4-phosphate + D-Fructose 6-phosphate <=> Sedoheptulose 7-phosphate + D-Glyceraldehyde 3-phosphate. Sedoheptulose 7-phosphate + D-Glyceraldehyde 3-phosphate <=> D-Erythrose 4-phosphate + D-Fructose 6-phosphate (R08575, EC 2.2.1.2). Catalysed by transaldolase: AKJ08_2152.
3. Sedoheptulose 7-phosphate + D-Glyceraldehyde 3-phosphate <=> D-Ribose 5-phosphate + D-Xylulose 5-phosphate (R01641, EC 2.2.1.1). Catalysed by transketolase: AKJ08_0730, AKJ08_0731.
4. D-Xylulose 5-phosphate <=> D-Ribulose 5-phosphate. D-Ribulose 5-phosphate <=> D-Xylulose 5-phosphate (R01529, EC 5.1.3.1). Catalysed by ribulose-phosphate 3-epimerase: AKJ08_3175.
5. D-Ribulose 5-phosphate <=> D-Ribose 5-phosphate. D-Ribose 5-phosphate <=> D-Ribulose 5-phosphate (R01056, EC 5.3.1.6). Catalysed by ribose 5-phosphate isomerase B: AKJ08_1628.

## Citrate cycle, first carbon oxidation, oxaloacetate => 2-oxoglutarate (module M00010, complete in this genome)
1. Oxaloacetate + Acetyl-CoA => Citrate. Citrate + CoA <=> Acetyl-CoA + H2O + Oxaloacetate (R00351, EC 2.3.3.5). Catalysed by 2-methylcitrate synthase: AKJ08_2818.
2. Citrate => Isocitrate. Citrate <=> cis-Aconitate + H2O (R01325, EC 4.2.1.3). Catalysed by aconitate hydratase A / 2-methylisocitrate dehydratase: AKJ08_0517, AKJ08_1829. Then: Isocitrate <=> cis-Aconitate + H2O (R01900, EC 4.2.1.3). Catalysed by aconitate hydratase A / 2-methylisocitrate dehydratase: AKJ08_0517, AKJ08_1829. Alternatively: Citrate <=> Isocitrate (R01324, EC 4.2.1.3). Catalysed by aconitate hydratase A / 2-methylisocitrate dehydratase: AKJ08_0517, AKJ08_1829.
3. Isocitrate => 2-Oxoglutarate. Isocitrate + NADP+ <=> Oxalosuccinate + NADPH + H+ (R01899, EC 1.1.1.42). Catalysed by isocitrate dehydrogenase: AKJ08_1405. Then: Oxalosuccinate <=> 2-Oxoglutarate + CO2 (R00268, EC 1.1.1.42). Catalysed by isocitrate dehydrogenase: AKJ08_1405. Alternatively: Isocitrate + NADP+ <=> 2-Oxoglutarate + CO2 + NADPH + H+ (R00267, EC 1.1.1.42). Catalysed by isocitrate dehydrogenase: AKJ08_1405. Alternatively: Isocitrate + NAD+ <=> 2-Oxoglutarate + CO2 + NADH + H+ (R00709, EC 1.1.1.41). Catalysed by isocitrate dehydrogenase (NAD+): AKJ08_0154.

## Serine biosynthesis, glycerate-3P => serine (module M00020, complete in this genome)
1. 3-Phospho-D-glycerate <=> 3-Phosphonooxypyruvate. 3-Phospho-D-glycerate + NAD+ <=> 3-Phosphonooxypyruvate + NADH + H+ (R01513, EC 1.1.1.95). Catalysed by D-3-phosphoglycerate dehydrogenase / 2-oxoglutarate reductase: AKJ08_0266.
2. 3-Phosphonooxypyruvate <=> O-Phospho-L-serine. O-Phospho-L-serine + 2-Oxoglutarate <=> 3-Phosphonooxypyruvate + L-Glutamate (R04173, EC 2.6.1.52). Catalysed by phosphoserine aminotransferase: AKJ08_0267.
3. O-Phospho-L-serine => L-Serine. O-Phospho-L-serine + H2O <=> L-Serine + Orthophosphate (R00582, EC 3.1.3.3). Catalysed by phosphoserine phosphatase: AKJ08_0893.

## Arginine biosynthesis, ornithine => arginine (module M00844, complete in this genome)
1. Carbamoyl phosphate + L-Ornithine => L-Citrulline. Carbamoyl phosphate + L-Ornithine <=> Orthophosphate + L-Citrulline (R01398, EC 2.1.3.3). Catalysed by ornithine carbamoyltransferase: AKJ08_0163.
2. L-Citrulline + L-Aspartate => N-(L-Arginino)succinate. ATP + L-Citrulline + L-Aspartate <=> AMP + Diphosphate + N-(L-Arginino)succinate (R01954, EC 6.3.4.5). Catalysed by argininosuccinate synthase: AKJ08_0803.
3. N-(L-Arginino)succinate => L-Arginine + Fumarate. N-(L-Arginino)succinate <=> Fumarate + L-Arginine (R01086, EC 4.3.2.1). Catalysed by argininosuccinate lyase: AKJ08_0804.

## Cysteine biosynthesis, serine => cysteine (module M00021, complete in this genome)
1. L-Serine => O-Acetyl-L-serine. L-Serine + Acetyl-CoA <=> O-Acetyl-L-serine + CoA (R00586, EC 2.3.1.30). Catalysed by serine O-acetyltransferase: AKJ08_1053, AKJ08_1858, AKJ08_3324.
2. O-Acetyl-L-serine + Hydrogen sulfide => L-Cysteine. O-Acetyl-L-serine + Hydrogen sulfide <=> L-Cysteine + Acetate (R00897, EC 2.5.1.47). Catalysed by cysteine synthase: AKJ08_3325.

## Cysteine biosynthesis, homocysteine + serine => cysteine (module M00338, complete in this genome)
1. L-Serine + L-Homocysteine => L-Cystathionine. L-Serine + L-Homocysteine <=> L-Cystathionine + H2O (R01290, EC 4.2.1.22). Catalysed by cystathionine beta-synthase: AKJ08_2221.
2. L-Cystathionine => L-Cysteine. L-Cystathionine + H2O <=> L-Cysteine + Ammonia + 2-Oxobutanoate (R01001, EC 4.4.1.1). Catalysed by cystathionine gamma-lyase: AKJ08_2223.

## Lysine biosynthesis, DAP aminotransferase pathway, aspartate => lysine (module M00527, partly present)
1. L-Aspartate => 4-Phospho-L-aspartate. ATP + L-Aspartate <=> ADP + 4-Phospho-L-aspartate (R00480, EC 2.7.2.4). Catalysed by aspartate kinase: AKJ08_1756.
2. 4-Phospho-L-aspartate => L-Aspartate 4-semialdehyde. L-Aspartate 4-semialdehyde + Orthophosphate + NADP+ <=> 4-Phospho-L-aspartate + NADPH + H+ (R02291, EC 1.2.1.11). Catalysed by aspartate-semialdehyde dehydrogenase: AKJ08_1744, AKJ08_1938.
3. L-Aspartate 4-semialdehyde => (2S,4S)-4-Hydroxy-2,3,4,5-tetrahydrodipicolinate. L-Aspartate 4-semialdehyde + Pyruvate <=> (2S,4S)-4-Hydroxy-2,3,4,5-tetrahydrodipicolinate + H2O (R10147, EC 4.3.3.7). Catalysed by 4-hydroxy-tetrahydrodipicolinate synthase: AKJ08_2159.
4. (2S,4S)-4-Hydroxy-2,3,4,5-tetrahydrodipicolinate => 2,3,4,5-Tetrahydrodipicolinate. 2,3,4,5-Tetrahydrodipicolinate + NAD+ + H2O <=> (2S,4S)-4-Hydroxy-2,3,4,5-tetrahydrodipicolinate + NADH + H+ (R04198, EC 1.17.1.8). Catalysed by 4-hydroxy-tetrahydrodipicolinate reductase: AKJ08_2158. Alternatively: 2,3,4,5-Tetrahydrodipicolinate + NADP+ + H2O <=> (2S,4S)-4-Hydroxy-2,3,4,5-tetrahydrodipicolinate + NADPH + H+ (R04199, EC 1.17.1.8). Catalysed by 4-hydroxy-tetrahydrodipicolinate reductase: AKJ08_2158.
5. 2,3,4,5-Tetrahydrodipicolinate => LL-2,6-Diaminoheptanedioate. LL-2,6-Diaminoheptanedioate + 2-Oxoglutarate <=> 2,3,4,5-Tetrahydrodipicolinate + L-Glutamate + H2O (R07613, EC 2.6.1.83). Catalysed by LL-diaminopimelate aminotransferase: AKJ08_1843.
6. LL-2,6-Diaminoheptanedioate <=> meso-2,6-Diaminoheptanedioate (R02735, EC 5.1.1.7). Catalysed by diaminopimelate epimerase: AKJ08_1844.
7. meso-2,6-Diaminoheptanedioate => L-Lysine. Reaction R00451. No gene is listed for this step.

## Shikimate pathway, phosphoenolpyruvate + erythrose-4P => chorismate (module M00022, partly present)
1. Phosphoenolpyruvate + D-Erythrose 4-phosphate => 2-Dehydro-3-deoxy-D-arabino-heptonate 7-phosphate. Phosphoenolpyruvate + D-Erythrose 4-phosphate + H2O <=> 2-Dehydro-3-deoxy-D-arabino-heptonate 7-phosphate + Orthophosphate (R01826, EC 2.5.1.54). Catalysed by 3-deoxy-7-phosphoheptulonate synthase: AKJ08_0223.
2. 2-Dehydro-3-deoxy-D-arabino-heptonate 7-phosphate => 3-Dehydroquinate. 2-Dehydro-3-deoxy-D-arabino-heptonate 7-phosphate <=> 3-Dehydroquinate + Orthophosphate (R03083, EC 4.2.3.4). Catalysed by 3-dehydroquinate synthase: AKJ08_3170.
3. 3-Dehydroquinate => 3-Dehydroshikimate. 3-Dehydroquinate <=> 3-Dehydroshikimate + H2O (R03084, EC 4.2.1.10). Catalysed by 3-dehydroquinate dehydratase II: AKJ08_3171.
4. 3-Dehydroshikimate => Shikimate. Reaction R02413. No gene is listed for this step.
5. Shikimate => Shikimate 3-phosphate. Reaction R02412. No gene is listed for this step.
6. Shikimate 3-phosphate => 5-O-(1-Carboxyvinyl)-3-phosphoshikimate. Phosphoenolpyruvate + Shikimate 3-phosphate <=> Orthophosphate + 5-O-(1-Carboxyvinyl)-3-phosphoshikimate (R03460, EC 2.5.1.19). Catalysed by 3-phosphoshikimate 1-carboxyvinyltransferase: AKJ08_3167.
7. 5-O-(1-Carboxyvinyl)-3-phosphoshikimate => Chorismate. 5-O-(1-Carboxyvinyl)-3-phosphoshikimate <=> Chorismate + Orthophosphate (R01714, EC 4.2.3.5). Catalysed by chorismate synthase: AKJ08_3169.

## Further reactions
* 3-Methyl-2-oxobutanoic acid <=> L-Valine. L-Valine + 2-Oxoglutarate <=> 3-Methyl-2-oxobutanoic acid + L-Glutamate (R01214, EC 2.6.1.42). Catalysed by branched-chain amino acid aminotransferase: AKJ08_2017.
* (S)-3-Methyl-2-oxopentanoic acid <=> L-Isoleucine. L-Isoleucine + 2-Oxoglutarate <=> (S)-3-Methyl-2-oxopentanoic acid + L-Glutamate (R02199, EC 2.6.1.42). Catalysed by branched-chain amino acid aminotransferase: AKJ08_2017.
* N-Succinyl-2-L-amino-6-oxoheptanedioate => N-Succinyl-LL-2,6-diaminoheptanedioate. N-Succinyl-LL-2,6-diaminoheptanedioate + 2-Oxoglutarate <=> N-Succinyl-2-L-amino-6-oxoheptanedioate + L-Glutamate (R04475, EC 2.6.1.17). Catalysed by acetylornithine/N-succinyldiaminopimelate aminotransferase: AKJ08_0162.
* L-Cystathionine => L-Homocysteine. L-Cystathionine + H2O <=> L-Homocysteine + Ammonia + Pyruvate (R01286, EC 4.4.1.13). Catalysed by cysteine-S-conjugate beta-lyase: AKJ08_3115.
* N-Acetyl-L-citrulline => L-Citrulline. N-Acetyl-L-citrulline + H2O <=> Acetate + L-Citrulline (R09107, EC 3.5.1.16). Catalysed by acetylornithine deacetylase: AKJ08_2695.
* L-2-Amino-6-oxoheptanedioate => meso-2,6-Diaminoheptanedioate. meso-2,6-Diaminoheptanedioate + NADP+ + H2O <=> L-2-Amino-6-oxoheptanedioate + Ammonia + NADPH + H+ (R02755, EC 1.4.1.16). Catalysed by diaminopimelate dehydrogenase: AKJ08_2232.
* L-Threonine => 2-Oxobutanoate. L-Threonine <=> 2-Oxobutanoate + Ammonia (R00996, EC 4.3.1.19). Catalysed by threonine dehydratase: AKJ08_1864.
* L-Methionine => S-Adenosyl-L-methionine. Orthophosphate + Diphosphate + S-Adenosyl-L-methionine <=> ATP + L-Methionine + H2O (R00177, EC 2.5.1.6). Catalysed by S-adenosylmethionine synthetase: AKJ08_2749, AKJ08_3025.
* S-Adenosyl-L-homocysteine => S-Ribosyl-L-homocysteine. S-Adenosyl-L-homocysteine + H2O <=> S-Ribosyl-L-homocysteine + Adenine (R00194, EC 3.2.2.9). Catalysed by adenosylhomocysteine nucleosidase: AKJ08_2992.
* LysW-gamma-L-alpha-aminoadipyl 6-phosphate => LysW-gamma-L-alpha-aminoadipate 6-semialdehyde. LysW-gamma-L-alpha-aminoadipyl 6-phosphate + NADPH + H+ <=> LysW-gamma-L-alpha-aminoadipate 6-semialdehyde + NADP+ + Orthophosphate (R09777, EC 1.2.1.103). Catalysed by [amino group carrier protein]-6-phospho-L-2-aminoadipate/5-phospho-L-glutamate reductase: AKJ08_2701.
* LysW-L-glutamyl 5-phosphate => LysW-L-glutamate 5-semialdehyde. LysW-L-glutamyl 5-phosphate + NADPH + H+ <=> LysW-L-glutamate 5-semialdehyde + NADP+ + Orthophosphate (R10931, EC 1.2.1.106). Catalysed by [amino group carrier protein]-6-phospho-L-2-aminoadipate/5-phospho-L-glutamate reductase: AKJ08_2701.
* D-Fructose 6-phosphate <=> D-Fructose 1,6-bisphosphate. ATP + D-Fructose 6-phosphate <=> ADP + D-Fructose 1,6-bisphosphate (R00756, EC 2.7.1.11). Catalysed by ATP-dependent phosphofructokinase / diphosphate-dependent phosphofructokinase: AKJ08_0149, AKJ08_0791.
* D-Fructose 1,6-bisphosphate <=> D-Glyceraldehyde 3-phosphate. D-Fructose 1,6-bisphosphate <=> Glycerone phosphate + D-Glyceraldehyde 3-phosphate (R01068, EC 4.1.2.13). Catalysed by fructose-bisphosphate aldolase, class I: AKJ08_0307.
* Phenylpyruvate => L-Phenylalanine. L-Phenylalanine + 2-Oxoglutarate <=> Phenylpyruvate + L-Glutamate (R00694, EC 2.6.1.1, 2.6.1.9). Catalysed by aspartate aminotransferase: AKJ08_0876; histidinol-phosphate aminotransferase: AKJ08_1924.
* 3-(4-Hydroxyphenyl)pyruvate => L-Tyrosine. L-Tyrosine + 2-Oxoglutarate <=> 3-(4-Hydroxyphenyl)pyruvate + L-Glutamate (R00734, EC 2.6.1.1, 2.6.1.9). Catalysed by aspartate aminotransferase: AKJ08_0876; histidinol-phosphate aminotransferase: AKJ08_1924.
* D-Ribose 5-phosphate => 5-Phospho-alpha-D-ribose 1-diphosphate. ATP + D-Ribose 5-phosphate <=> AMP + 5-Phospho-alpha-D-ribose 1-diphosphate (R01049, EC 2.7.6.1). Catalysed by ribose-phosphate pyrophosphokinase: AKJ08_2312.
* 3-(Imidazol-4-yl)-2-oxopropyl phosphate => L-Histidinol phosphate. L-Histidinol phosphate + 2-Oxoglutarate <=> 3-(Imidazol-4-yl)-2-oxopropyl phosphate + L-Glutamate (R03243, EC 2.6.1.9). Catalysed by histidinol-phosphate aminotransferase: AKJ08_1924.
* L-Aspartate <=> Oxaloacetate. L-Aspartate + 2-Oxoglutarate <=> Oxaloacetate + L-Glutamate (R00355, EC 2.6.1.1). Catalysed by aspartate aminotransferase: AKJ08_0876.
* L-Aspartate => L-Asparagine. ATP + L-Aspartate + L-Glutamine + H2O <=> AMP + Diphosphate + L-Asparagine + L-Glutamate (R00578, EC 6.3.5.4). Catalysed by asparagine synthase (glutamine-hydrolysing): AKJ08_0229, AKJ08_0242.
* L-Glutamate => L-Glutamine. ATP + L-Glutamate + Ammonia <=> ADP + Orthophosphate + L-Glutamine (R00253, EC 6.3.1.2). Catalysed by glutamine synthetase: AKJ08_2274, AKJ08_3459.
* L-Threonine <=> Glycine. L-Threonine <=> Glycine + Acetaldehyde (R00751, EC 4.1.2.48). Catalysed by threonine aldolase: AKJ08_2180.
* Glycine <=> L-Serine. 5,10-Methylenetetrahydrofolate + Glycine + H2O <=> Tetrahydrofolate + L-Serine (R00945, EC 2.1.2.1). Catalysed by glycine hydroxymethyltransferase: AKJ08_1627.
* L-Serine => Pyruvate. L-Serine <=> Pyruvate + Ammonia (R00220, EC 4.3.1.19). Catalysed by threonine dehydratase: AKJ08_1864.
* O-Phospho-L-serine => L-Cysteine. O-Phospho-L-serine + Hydrogen sulfide <=> L-Cysteine + Orthophosphate (R07274, EC 2.5.1.47). Catalysed by cysteine synthase: AKJ08_3325.
* L-Leucine <=> 4-Methyl-2-oxopentanoate. L-Leucine + 2-Oxoglutarate <=> 4-Methyl-2-oxopentanoate + L-Glutamate (R01090, EC 2.6.1.42). Catalysed by branched-chain amino acid aminotransferase: AKJ08_2017.

## Modules complete in this genome
* Serine biosynthesis, glycerate-3P => serine (M00020)
* Cysteine biosynthesis, serine => cysteine (M00021)
* Ornithine biosynthesis, glutamate => ornithine (M00028)
* Cysteine biosynthesis, homocysteine + serine => cysteine (M00338)
* Citrate cycle, first carbon oxidation, oxaloacetate => 2-oxoglutarate (M00010)
* Glycolysis, core module involving three-carbon compounds (M00002)
* PRPP biosynthesis, ribose-5P => PRPP (M00005)
* Pentose phosphate pathway, non-oxidative phase, fructose-6P => ribose-5P (M00007)
* Arginine biosynthesis, ornithine => arginine (M00844)
